universe_gramneg (cdanielmachado/carveme): Transport (part 1 of 2)
Organism: an organism or community that the file does not name
376 reactions.
The model file names no subsystems; reactions are grouped by the subsystem or pathway that their identifiers have in BiGG, VMH, KEGG or MetaCyc, so a group may be only a fragment of its pathway.

- 2 hydroxy 3 methyl butanoate [cytosol] + H+ [cytosol] → 2 hydroxy 3 methyl butanoate [extracellular space] + H+ [extracellular space]. 2 hydroxy 3 methylbutanoate transport, no gene assigned.
- 2 hydroxy 3 methyl pentanoate [cytosol] + H+ [cytosol] → 2 hydroxy 3 methyl pentanoate [extracellular space] + H+ [extracellular space]. 2 hydroxy 3 methylpentanoate transport, no gene assigned.
- 2 Hydroxymethyl phenol [extracellular space] + H+ [extracellular space] ⇌ 2 Hydroxymethyl phenol [cytosol] + H+ [cytosol]. 2  hydroxymethyl phenol transport inout via proton symport, no gene assigned.
- 2-Oxobutanoate [extracellular space] ⇌ 2-Oxobutanoate [cytosol]. 2-Oxobutanoate transport (transport mechanism unknown - evidence from biolog data), no gene assigned.
- 2-Phosphoglycolate [extracellular space] + H+ [extracellular space] ⇌ 2-Phosphoglycolate [cytosol] + H+ [cytosol]. 2 Phosphoglycolate transport inout via proton symport, no gene assigned.
- 3 AMP [extracellular space] + H+ [extracellular space] → 3 AMP [cytosol] + H+ [cytosol]. 3  AMP transport inout via proton symport, no gene assigned.
- 3 CMP [extracellular space] + H+ [extracellular space] → 3 CMP [cytosol] + H+ [cytosol]. 3  CMP transport in via proton symport, no gene assigned.
- Guanosine 3 phosphate [extracellular space] + H+ [extracellular space] → Guanosine 3 phosphate [cytosol] + H+ [cytosol]. Guanosine 3  phsophate transport inout via proton symport, no gene assigned.
- Guanosine 3 phosphate [extracellular space] ⇌ Guanosine 3 phosphate [cytosol]. 3GMP transport via diffusion (extracellular to cytoplasm), no gene assigned.
- 3 methylbutanoic acid [cytosol] + H+ [cytosol] ⇌ 3 methylbutanoic acid [extracellular space] + H+ [extracellular space]. 3 methylbutanoic acid transport H symport, no gene assigned.
- 3 UMP [extracellular space] + H+ [extracellular space] → 3 UMP [cytosol] + H+ [cytosol]. 3  UMP transport in via proton symport, no gene assigned.
- 4-Hydroxy-benzyl alcohol [extracellular space] ⇌ 4-Hydroxy-benzyl alcohol [cytosol]. MNXR68734, no gene assigned.
- Trans 4 Hydroxy L proline [extracellular space] ⇌ Trans 4 Hydroxy L proline [cytosol]. Trans-4-Hydroxy-L-proline transport (transport mechanism unknown - evidence from biolog data), no gene assigned.
- 4-Hydroxy-L-threonine [extracellular space] ⇌ 4-Hydroxy-L-threonine [periplasm]. 4-hydroxy-L-threonine transport, no gene assigned.
- 5-Dehydro-D-gluconate [extracellular space] ⇌ 5-Dehydro-D-gluconate [cytosol]. 5-Dehydro-D-gluconate transport (transport mechanism unknown - evidence from biolog data), no gene assigned.
- 5-Methylthio-D-ribose [extracellular space] + H+ [extracellular space] → 5-Methylthio-D-ribose [cytosol] + H+ [cytosol]. 5 Methylthio D ribose transport inout via proton symport, no gene assigned.
- 6-Phospho-D-gluconate [extracellular space] + H+ [extracellular space] ⇌ 6-Phospho-D-gluconate [cytosol] + H+ [cytosol]. 6 Phospho D gluconate transport inout via proton symport, no gene assigned.
- L Arabinitol [extracellular space] ⇌ L Arabinitol [cytosol]. L arabinitol transport via passive diffusion, no gene assigned.
- Acetoacetate [extracellular space] ⇌ Acetoacetate [cytosol]. Acetoacetate transport (transport mechanism unknown - evidence from biolog data), no gene assigned.
- N-Acetyl-D-glucosamine 1-phosphate [extracellular space] ⇌ N-Acetyl-D-glucosamine 1-phosphate [cytosol]. N-Acetyl-D-glucosamine 1-phosphate transport (transport mechanism unknown - evidence from biolog data), no gene assigned.
- N-Acetyl-D-mannosamine [extracellular space] + H+ [extracellular space] → N-Acetyl-D-mannosamine [cytosol] + H+ [cytosol]. N acetyl D mannosamine proton symport, no gene assigned.
- Acetyl-cystine-bimane [cytosol] ⇌ Acetyl-cystine-bimane [extracellular space]. ACYSBMNt, no gene assigned.
- Adenosine [extracellular space] + H+ [extracellular space] → Adenosine [cytosol] + H+ [cytosol]. Adenosine transport in via proton symport, no gene assigned.
- 2-Oxoglutarate [cytosol] + H+ [extracellular space] → 2-Oxoglutarate [extracellular space] + H+ [cytosol]. 2-oxoglutarate reversible transport via symport, no gene assigned.
- Ala-Gln [extracellular space] + ATP [cytosol] + H2O [cytosol] → ADP [cytosol] + Ala-Gln [cytosol] + H+ [cytosol] + Phosphate [cytosol]. Dipeptide transport via ABC system ala-gln, no gene assigned.
- L-alanylglycine [extracellular space] + ATP [cytosol] + H2O [cytosol] → ADP [cytosol] + L-alanylglycine [cytosol] + H+ [cytosol] + Phosphate [cytosol]. Dipeptide transport via ABC system ala-gly, no gene assigned.
- Ala-His [extracellular space] + ATP [cytosol] + H2O [cytosol] → ADP [cytosol] + Ala-His [cytosol] + H+ [cytosol] + Phosphate [cytosol]. Dipeptide transport via ABC system ala-his, no gene assigned.
- Ala-Leu [extracellular space] + ATP [cytosol] + H2O [cytosol] → ADP [cytosol] + Ala-Leu [cytosol] + H+ [cytosol] + Phosphate [cytosol]. Dipeptide transport via ABC system ala-leu, no gene assigned.
- Ala-L-Thr-L [extracellular space] + ATP [cytosol] + H2O [cytosol] → ADP [cytosol] + Ala-L-Thr-L [cytosol] + H+ [cytosol] + Phosphate [cytosol]. Dipeptide transport via ABC system ala-thr, no gene assigned.
- L-Alanine [extracellular space] + ATP [cytosol] + H2O [cytosol] → ADP [cytosol] + L-Alanine [cytosol] + H+ [cytosol] + Phosphate [cytosol]. L-alanine transport via ABC system, no gene assigned.
- D-Allose [extracellular space] ⇌ D-Allose [cytosol]. D-Allose transport (transport mechanism unknown - evidence from biolog data), no gene assigned.
- AMP [extracellular space] + H+ [extracellular space] → AMP [cytosol] + H+ [cytosol]. AMP transport inout via proton symport, no gene assigned.
- Arbutin 6-phosphate [extracellular space] ⇌ Arbutin 6-phosphate [cytosol]. ARBT6Pt, no gene assigned.
- D Arabinose [extracellular space] + ATP [cytosol] + H2O [cytosol] → ADP [cytosol] + D Arabinose [cytosol] + H+ [cytosol] + Phosphate [cytosol]. ARB Dabc, no gene assigned.
- L-Arabinose [extracellular space] + ATP [cytosol] + H2O [cytosol] → ADP [cytosol] + L-Arabinose [cytosol] + H+ [cytosol] + Phosphate [cytosol]. L-arabinose transport via ABC system (EC 3.6.3.17), no gene assigned.
- L-Arabinose [extracellular space] + H+ [extracellular space] → L-Arabinose [cytosol] + H+ [cytosol]. L-arabinose transport via proton symport, no gene assigned.
- L Arginine phosphate [extracellular space] + H+ [extracellular space] ⇌ L Arginine phosphate [cytosol] + H+ [cytosol]. L arginine phosphate transport inout via proton symport, no gene assigned.
- L-Asparagine [extracellular space] + H+ [extracellular space] → L-Asparagine [cytosol] + H+ [cytosol]. L asparagine reversible transport via proton symport, no gene assigned.
- Arsenite [cytosol] ⇌ Arsenite [extracellular space]. Arsenite transport via diffusion (extracellular to cytoplasm), no gene assigned.
- Arsenate [cytosol] → Arsenate [extracellular space]. Arsenate transporter, no gene assigned.
- L-Aspartate [extracellular space] + ATP [cytosol] + H2O [cytosol] → ADP [cytosol] + L-Aspartate [cytosol] + H+ [cytosol] + Phosphate [cytosol]. L-aspartate transport via ABC system (EC 3.6.3.21), no gene assigned.
- L-Aspartate [extracellular space] + H+ [extracellular space] → L-Aspartate [cytosol] + H+ [cytosol]. L aspartate reversible transport via proton symport, no gene assigned.
- Beta-Alanine [extracellular space] + H+ [extracellular space] → Beta-Alanine [cytosol] + H+ [cytosol]. Beta Alanine transport in via proton symport, no gene assigned.
- Bimane [cytosol] ⇌ Bimane [extracellular space]. BMNt, no gene assigned.
- ATP [cytosol] + Biotin [extracellular space] + H2O [cytosol] → ADP [cytosol] + Biotin [cytosol] + H+ [cytosol] + Phosphate [cytosol]. Biotin ABC transporter, no gene assigned.
- ATP [cytosol] + Butanesulfonate [extracellular space] + H2O [cytosol] → ADP [cytosol] + Butanesulfonate [cytosol] + H+ [cytosol] + Phosphate [cytosol]. Butanesulfonate transport via ABC system, no gene assigned.
- Benzaldehyde [cytosol] ⇌ Benzaldehyde [extracellular space]. Benzaldehyde transport, no gene assigned.
- 2 Ferrocytochrome c C42H53FeN8O6S2 [cytosol] + Hydrogen peroxide [periplasm] → 2 Ferricytochrome c C42H52FeN8O6S2 [cytosol] + 2 H2O [periplasm]. Cytochrome c peroxidase, no gene assigned.
- ATP [cytosol] + Cadmium [cytosol] + H2O [cytosol] → ADP [cytosol] + Cadmium [extracellular space] + H+ [cytosol] + Phosphate [cytosol]. Cadmium transport out via ABC system (EC 3.6.3.3, 3.6.3.46), no gene assigned.
- ATP [cytosol] + Cellulose (n=6 repeating units) [extracellular space] + H2O [cytosol] → ADP [cytosol] + Cellulose (n=6 repeating units) [cytosol] + H+ [cytosol] + Phosphate [cytosol]. Oligo-cellulose (6) transport via ABC system, no gene assigned.
- Cellobiose [extracellular space] ⇌ Cellobiose [cytosol]. Cellobiose transport (transport mechanism unknown - evidence from biolog data), no gene assigned.
- ATP [cytosol] + Cellobiose [extracellular space] + H2O [cytosol] → ADP [cytosol] + Cellobiose [cytosol] + H+ [cytosol] + Phosphate [cytosol]. Cellobiose transport via ATP transporter, no gene assigned.
- ATP [cytosol] + Cellulose (n=4 repeating units) [extracellular space] + H2O [cytosol] → ADP [cytosol] + Cellulose (n=4 repeating units) [cytosol] + H+ [cytosol] + Phosphate [cytosol]. Oligo-cellulose transport via ABC system, no gene assigned.
- Methanethiol [extracellular space] ⇌ Methanethiol [cytosol]. Methanethiol diffusion, no gene assigned.
- ATP [cytosol] + Choline sulfate [extracellular space] + H2O [cytosol] → ADP [cytosol] + Choline sulfate [cytosol] + H+ [cytosol] + Phosphate [cytosol]. Choline sulfate transport in via ABC system, no gene assigned.
- ATP [cytosol] + Chsterol c [extracellular space] + H2O [cytosol] → ADP [cytosol] + Chsterol c [cytosol] + H+ [cytosol] + Phosphate [cytosol]. MNXR1163, no gene assigned.
- L-Citrulline [extracellular space] + H+ [extracellular space] → L-Citrulline [cytosol] + H+ [cytosol]. Citrulline reversible transport via proton symport, no gene assigned.
- CMP [extracellular space] + H+ [extracellular space] → CMP [cytosol] + H+ [cytosol]. CMP transport inout via proton symport, no gene assigned.
- CoA [extracellular space] ⇌ CoA [cytosol]. COAt, no gene assigned.
- 4-Cresol [cytosol] → 4-Cresol [extracellular space]. Cresol transport via diffusion, no gene assigned.
- ATP [cytosol] + L-Carnitine [extracellular space] + H2O [cytosol] → ADP [cytosol] + L-Carnitine [cytosol] + H+ [cytosol] + Phosphate [cytosol]. L-carnitine transport via ABC system, no gene assigned.
- Chromate [cytosol] + H+ [extracellular space] → Chromate [extracellular space] + H+ [cytosol]. Chromate transport out via proton antiport, no gene assigned.
- Cytosine [extracellular space] + H+ [extracellular space] → Cytosine [cytosol] + H+ [cytosol]. Cytosine transport in via proton symport, no gene assigned.
- ATP [cytosol] + Crotonobetaine [extracellular space] + H2O [cytosol] → ADP [cytosol] + Crotonobetaine [cytosol] + H+ [cytosol] + Phosphate [cytosol]. Crotonobetaine transport in via ABC system, no gene assigned.
- Cys Gly [extracellular space] + H+ [extracellular space] → Cys Gly [cytosol] + H+ [cytosol]. Cys Gly transport in via symport, no gene assigned.
- ATP [cytosol] + L-Cystathionine [extracellular space] + H2O [cytosol] → ADP [cytosol] + L-Cystathionine [cytosol] + H+ [cytosol] + Phosphate [cytosol]. L cystine transport via ABC system, no gene assigned.
- ATP [cytosol] + L-Cysteine [extracellular space] + H2O [cytosol] → ADP [cytosol] + L-Cysteine [cytosol] + H+ [cytosol] + Phosphate [cytosol]. L-cysteine transport via ABC system (EC 3.6.3.21), no gene assigned.
- Cytidine [extracellular space] + H+ [extracellular space] → Cytidine [cytosol] + H+ [cytosol]. Cytidine transport in via proton symport, no gene assigned.
- Diacetyl [cytosol] + H+ [extracellular space] → Diacetyl [extracellular space] + H+ [cytosol]. Diacetyl transport out via proton antiport, no gene assigned.
- Diacetyl [cytosol] ⇌ Diacetyl [extracellular space]. Diacetyl diffusion, no gene assigned.
- D-Alanine [extracellular space] + H+ [extracellular space] → D-Alanine [cytosol] + H+ [cytosol]. D-alanine transport via proton symport, no gene assigned.
- Dodecanoate (n-C12:0) [periplasm] + H+ [periplasm] → Dodecanoate (n-C12:0) [cytosol] + H+ [cytosol]. Dodecanoate transport via proton symport, no gene assigned.
- Dextrin [extracellular space] + H+ [extracellular space] → Dextrin [cytosol] + H+ [cytosol]. Dextrin transport in via proton symport, no gene assigned.
- Dihydroxyacetone [extracellular space] ⇌ Dihydroxyacetone [cytosol]. Dihydroxyacetone transport via facilitated diffusion, no gene assigned.
- Ala L asp L [extracellular space] + ATP [cytosol] + H2O [cytosol] → ADP [cytosol] + Ala L asp L [cytosol] + H+ [cytosol] + Phosphate [cytosol]. Dipeptide transport via ABC system  ala asp, no gene assigned.
- ATP [cytosol] + Gly glu L [extracellular space] + H2O [cytosol] → ADP [cytosol] + Gly glu L [cytosol] + H+ [cytosol] + Phosphate [cytosol]. Dipeptide transport via ABC system  gly glu, no gene assigned.
- ATP [cytosol] + H2O [cytosol] + Met L ala L C8H16N2O3S [extracellular space] → ADP [cytosol] + H+ [cytosol] + Met L ala L C8H16N2O3S [cytosol] + Phosphate [cytosol]. Dipeptide transport via ABC system  met ala, no gene assigned.
- ATP [cytosol] + Gly asp L [extracellular space] + H2O [cytosol] → ADP [cytosol] + Gly asp L [cytosol] + H+ [cytosol] + Phosphate [cytosol]. Dipeptide transport via ABC system  gly asp, no gene assigned.
- ATP [cytosol] + Gly pro L C7H12N2O3 [extracellular space] + H2O [cytosol] → ADP [cytosol] + Gly pro L C7H12N2O3 [cytosol] + H+ [cytosol] + Phosphate [cytosol]. Dipeptide transport via ABC system  gly pro L, no gene assigned.
- ATP [cytosol] + Cys Gly [extracellular space] + H2O [cytosol] → ADP [cytosol] + Cys Gly [cytosol] + H+ [cytosol] + Phosphate [cytosol]. Dipeptide transport via ABC system  cgly, no gene assigned.
- Ala L glu L [extracellular space] + ATP [cytosol] + H2O [cytosol] → ADP [cytosol] + Ala L glu L [cytosol] + H+ [cytosol] + Phosphate [cytosol]. Dipeptide transport via ABC system  ala glu, no gene assigned.
- ATP [cytosol] + Gly asn L [extracellular space] + H2O [cytosol] → ADP [cytosol] + Gly asn L [cytosol] + H+ [cytosol] + Phosphate [cytosol]. Dipeptide transport via ABC system  gly asn, no gene assigned.
- Deoxyribose [extracellular space] + H+ [extracellular space] → Deoxyribose [cytosol] + H+ [cytosol]. Deoxyribose transport in via proton symporter, no gene assigned.
- 5'-deoxyribose [cytosol] → 5'-deoxyribose [extracellular space]. 5-Deoxy-D-ribose transport by diffusion, no gene assigned.
- 5-Methylthio-5-deoxy-D-ribulose 1-phosphate [cytosol] → 5-Methylthio-5-deoxy-D-ribulose 1-phosphate [extracellular space]. S-methyl-5-thio-D-ribose 1-phosphate transport via diffusion, no gene assigned.
- H+ [extracellular space] + D-Serine [extracellular space] → H+ [cytosol] + D-Serine [cytosol]. D-serine transport via proton symport, no gene assigned.
- DTMP [extracellular space] + H+ [extracellular space] → DTMP [cytosol] + H+ [cytosol]. DTMP transport inout via proton symport, no gene assigned.
- 1-deoxy-D-xylulose [extracellular space] ⇌ 1-deoxy-D-xylulose [periplasm]. 1-deoxy-d-xyluose transport, no gene assigned.
- Ethanolamine [extracellular space] + H+ [extracellular space] → Ethanolamine [cytosol] + H+ [cytosol]. Ethanolamine transport inout via proton symport, no gene assigned.
- ATP [cytosol] + Ethanesulfonate [extracellular space] + H2O [cytosol] → ADP [cytosol] + Ethanesulfonate [cytosol] + H+ [cytosol] + Phosphate [cytosol]. Ethanesulfonate transport via ABC system, no gene assigned.
- Ethanol [cytosol] + H+ [extracellular space] → Ethanol [extracellular space] + H+ [cytosol]. Ethanol transport out via proton antiport, no gene assigned.
- D-Fructose 6-phosphate [extracellular space] + 2 Phosphate [cytosol] → D-Fructose 6-phosphate [cytosol] + 2 Phosphate [extracellular space]. Fructose 6 phosphate transport via phosphate antiport, no gene assigned.
- D-Fructose 6-phosphate [extracellular space] ⇌ D-Fructose 6-phosphate [cytosol]. Fructose 6-phosphate transport via diffusion (extracellular to cytoplasm), no gene assigned.
- ATP [cytosol] + Fe2+ [extracellular space] + H2O [cytosol] → ADP [cytosol] + Fe2+ [cytosol] + H+ [cytosol] + Phosphate [cytosol]. Iron (II) transport via ABC system, no gene assigned.
- ATP [cytosol] + Fe(III)dicitrate [extracellular space] + H2O [cytosol] → ADP [cytosol] + 2 Citrate [cytosol] + Iron (Fe3+) [cytosol] + H+ [cytosol] + Phosphate [cytosol]. Iron transport from ferric-dicitrate via ABC system, no gene assigned.
- Acetate [extracellular space] + Citrate [cytosol] → Acetate [cytosol] + Citrate [extracellular space]. Citrate transport via acetate antiport, no gene assigned.
- Acetate [cytosol] + H+ [extracellular space] → Acetate [extracellular space] + H+ [cytosol]. Acetate reversible transport via proton symport, no gene assigned.
- ATP [cytosol] + Citrate [extracellular space] + H2O [cytosol] → ADP [cytosol] + Citrate [cytosol] + H+ [cytosol] + Phosphate [cytosol]. Citrate transport via ABC system, no gene assigned.
- Citrate [cytosol] + H+ [extracellular space] → Citrate [extracellular space] + H+ [cytosol]. Citrate transport out via proton antiport, no gene assigned.
- Citrate [extracellular space] + H+ [extracellular space] + Magnesium [extracellular space] → Citrate [cytosol] + H+ [cytosol] + Magnesium [cytosol]. Citrate transport in via Mg complex, no gene assigned.
- Magnesium [cytosol] ⇌ Magnesium [extracellular space]. Magnesium transport in/out via permease (no H+), no gene assigned.
- H+ [extracellular space] + Isocitrate [extracellular space] + Magnesium [extracellular space] → H+ [cytosol] + Isocitrate [cytosol] + Magnesium [cytosol]. Isocitrate transport in via Mg complex, no gene assigned.
- ATP [cytosol] + H2O [cytosol] + Magnesium [extracellular space] → ADP [cytosol] + H+ [cytosol] + Magnesium [cytosol] + Phosphate [cytosol]. Magnesium transport via ABC system (EC 3.6.3.2), no gene assigned.
- Citrate [extracellular space] + H+ [extracellular space] + Manganese [extracellular space] → Citrate [cytosol] + H+ [cytosol] + Manganese [cytosol]. Citrate transport in via Mn complex, no gene assigned.
- ATP [cytosol] + H2O [cytosol] + Manganese [cytosol] → ADP [cytosol] + H+ [cytosol] + Manganese [extracellular space] + Phosphate [cytosol]. T0034b (EC 3.6.3.35), no gene assigned.
- ATP [cytosol] + H2O [cytosol] + Manganese [extracellular space] → ADP [cytosol] + H+ [cytosol] + Manganese [cytosol] + Phosphate [cytosol]. Manganese transport via ABC system (EC 3.6.3.35), no gene assigned.
- 2 H+ [extracellular space] + Manganese [cytosol] → 2 H+ [cytosol] + Manganese [extracellular space]. Mn2t, no gene assigned.
- H+ [extracellular space] + Manganese [extracellular space] → H+ [cytosol] + Manganese [cytosol]. Manganese transport in via proton symport, no gene assigned.
- Citrate [extracellular space] + H+ [extracellular space] + Nickel [extracellular space] → Citrate [cytosol] + H+ [cytosol] + Nickel [cytosol]. Citrate transport in via Ni complex, no gene assigned.
- Nickel [cytosol] ⇌ Nickel [extracellular space]. Nickel transport in/out via permease(noH+), no gene assigned.
- ATP [cytosol] + H2O [cytosol] + Nickel [extracellular space] → ADP [cytosol] + H+ [cytosol] + Nickel [cytosol] + Phosphate [cytosol]. Nickel transport via ABC system (EC 3.6.3.24), no gene assigned.
- Citrate [extracellular space] + Co2+ [extracellular space] + H+ [extracellular space] → Citrate [cytosol] + Co2+ [cytosol] + H+ [cytosol]. Citrate transport in via Co complex, no gene assigned.
- Co2+ [cytosol] ⇌ Co2+ [extracellular space]. Cobalt (Co+2) transport via diffusion (extracellular to cytoplasm), no gene assigned.
- ATP [cytosol] + Co2+ [extracellular space] + H2O [cytosol] → ADP [cytosol] + Co2+ [cytosol] + H+ [cytosol] + Phosphate [cytosol]. Cobalt transport via ABC system, no gene assigned.
- Calcium [extracellular space] + Citrate [extracellular space] + H+ [extracellular space] → Calcium [cytosol] + Citrate [cytosol] + H+ [cytosol]. Citrate transport in via Ca complex, no gene assigned.
- ATP [cytosol] + Calcium [cytosol] + H2O [cytosol] → ADP [cytosol] + Calcium [extracellular space] + H+ [cytosol] + Phosphate [cytosol]. Calcium efflux  via ABC system (EC 3.6.3.8), no gene assigned.
- Calcium [cytosol] + H+ [extracellular space] → Calcium [extracellular space] + H+ [cytosol]. Calcium transport inout via proton antiporter, no gene assigned.
- Citrate [extracellular space] + H+ [extracellular space] + Zinc [extracellular space] → Citrate [cytosol] + H+ [cytosol] + Zinc [cytosol]. Citrate transport in via Zn complex, no gene assigned.
- H+ [extracellular space] + Potassium [extracellular space] + Zinc [cytosol] → H+ [cytosol] + Potassium [cytosol] + Zinc [extracellular space]. Zinc transport out via antiport, no gene assigned.
- Potassium [extracellular space] ⇌ Potassium [cytosol]. Potassium transport via uniport (facilitated diffusion), no gene assigned.
- Potassium [cytosol] + Sodium [extracellular space] → Potassium [extracellular space] + Sodium [cytosol]. NAKtr, no gene assigned.
- Cadmium [cytosol] + H+ [extracellular space] + Potassium [extracellular space] → Cadmium [extracellular space] + H+ [cytosol] + Potassium [cytosol]. Cadminum transport out via antiport, no gene assigned.
- Potassium [cytosol] + Ammonium [extracellular space] → Potassium [extracellular space] + Ammonium [cytosol]. Ammonium transport out via K+ antiport, no gene assigned.
- ATP [cytosol] + H2O [cytosol] + Potassium [extracellular space] → ADP [cytosol] + H+ [cytosol] + Potassium [cytosol] + Phosphate [cytosol]. Potassium ABC transporter (EC 3.6.3.10, 3.6.3.12), no gene assigned.
- ATP [cytosol] + H2O [cytosol] + Zinc [extracellular space] → ADP [cytosol] + H+ [cytosol] + Phosphate [cytosol] + Zinc [cytosol]. Zinc transport via ABC system (EC 3.6.3.5), no gene assigned.
- ATP [cytosol] + 2 Citrate [extracellular space] + Iron (Fe3+) [extracellular space] + H2O [cytosol] → ADP [cytosol] + 2 Citrate [cytosol] + Iron (Fe3+) [cytosol] + H+ [cytosol] + Phosphate [cytosol]. Iron  III  dicitrate transport via ABC system, no gene assigned.
- Iron (Fe3+) [extracellular space] ⇌ Iron (Fe3+) [cytosol]. Ferric iron uptake, plasma membrane, no gene assigned.
- ATP [cytosol] + Iron (Fe3+) [extracellular space] + H2O [cytosol] → ADP [cytosol] + Iron (Fe3+) [cytosol] + H+ [cytosol] + Phosphate [cytosol]. Iron (III) transport via ABC system (EC 3.6.3.30), no gene assigned.
- Folate [extracellular space] + H+ [extracellular space] → Folate [cytosol] + H+ [cytosol]. Folate transport via proton simport, no gene assigned.
- Formate [extracellular space] + H+ [extracellular space] → Formate [cytosol] + H+ [cytosol]. Formate transport in via proton symport, no gene assigned.
- ATP [cytosol] + D-Fructose [extracellular space] + H2O [cytosol] → ADP [cytosol] + D-Fructose [cytosol] + H+ [cytosol] + Phosphate [cytosol]. Fructose transport via ATP transporter, no gene assigned.
- D-Fructose [periplasm] + H+ [periplasm] → D-Fructose [cytosol] + H+ [cytosol]. D-fructose transport in via proton symport (periplasm), no gene assigned.
- L-Fucose [extracellular space] ⇌ L-Fucose [cytosol]. L-Fucose transport (transport mechanism unknown - evidence from biolog data), no gene assigned.
- Fumarate [periplasm] + H+ [periplasm] → Fumarate [cytosol] + H+ [cytosol]. Fumarate transport via diffusion (periplasm to cytosol), no gene assigned.
- Fumarate [cytosol] + H+ [extracellular space] → Fumarate [extracellular space] + H+ [cytosol]. FUMt3, no gene assigned.
- Fumarate [extracellular space] + H+ [extracellular space] → Fumarate [cytosol] + H+ [cytosol]. Fumarate reversible transport via symport, no gene assigned.
- Fumarate [extracellular space] + Sodium [extracellular space] → Fumarate [cytosol] + Sodium [cytosol]. Na+/fumarate symporter, no gene assigned.
- D-Glucose 1-phosphate [extracellular space] + 2 Phosphate [cytosol] → D-Glucose 1-phosphate [cytosol] + 2 Phosphate [extracellular space]. Glucose 1 phosphate transport via phosphate antiport, no gene assigned.
- Beta D glucose 6 phosphate [extracellular space] ⇌ Beta D glucose 6 phosphate [cytosol]. G6P_Bt, no gene assigned.
- D-Glucose 6-phosphate [extracellular space] + 2 Phosphate [cytosol] → D-Glucose 6-phosphate [cytosol] + 2 Phosphate [extracellular space]. Glucose-6-phosphate transport via phosphate antiport, no gene assigned.
- D-Galactonate [extracellular space] + H+ [extracellular space] → D-Galactonate [cytosol] + H+ [cytosol]. D-galactonate transport via proton symport, reversible, no gene assigned.
- D Galactarate [extracellular space] + H+ [extracellular space] → D Galactarate [cytosol] + H+ [cytosol]. Galactarate transport in via proton symport, no gene assigned.
- D-Galactarate [extracellular space] ⇌ D-Galactarate [cytosol]. D-Galactarate transport (transport mechanism unknown - evidence from biolog data), no gene assigned.
- ATP [cytosol] + Galactomannan(n=4 repeat units mannose, alpha-1,4 man) [extracellular space] + H2O [cytosol] → ADP [cytosol] + Galactomannan(n=4 repeat units mannose, alpha-1,4 man) [cytosol] + H+ [cytosol] + Phosphate [cytosol]. Galactomannan transport via ABC system, no gene assigned.
- ATP [cytosol] + Galactomannan(n=6 repeat units mannose, alpha-1,4 man) [extracellular space] + H2O [cytosol] → ADP [cytosol] + Galactomannan(n=6 repeat units mannose, alpha-1,4 man) [cytosol] + H+ [cytosol] + Phosphate [cytosol]. Galactomannan transport via ABC system, no gene assigned.
- D-Galacturonate [extracellular space] ⇌ D-Galacturonate [cytosol]. D-Galacturonate transport (transport mechanism unknown - evidence from biolog data), no gene assigned.
- D-Galacturonate [extracellular space] + H+ [extracellular space] → D-Galacturonate [cytosol] + H+ [cytosol]. D-galacturonate transport via proton symport, reversible, no gene assigned.
- ATP [cytosol] + D-Galactose [extracellular space] + H2O [cytosol] → ADP [cytosol] + D-Galactose [cytosol] + H+ [cytosol] + Phosphate [cytosol]. D-galactose transport via ABC system (EC 3.6.3.17), no gene assigned.
- D-Galactose [extracellular space] + H+ [extracellular space] → D-Galactose [cytosol] + H+ [cytosol]. D galactose transport in via proton symport, no gene assigned.
- ATP [cytosol] + Gamma-butyrobetaine [extracellular space] + H2O [cytosol] → ADP [cytosol] + Gamma-butyrobetaine [cytosol] + H+ [cytosol] + Phosphate [cytosol]. Gamma butyrobetaine transport in via ABC system, no gene assigned.
- ATP [cytosol] + Glucomannan (n=4 repeat units, glc beta-1,4 man) [extracellular space] + H2O [cytosol] → ADP [cytosol] + Glucomannan (n=4 repeat units, glc beta-1,4 man) [cytosol] + H+ [cytosol] + Phosphate [cytosol]. Glucomannan transport via ABC system, no gene assigned.
- ATP [cytosol] + Glucomannan (n=6 repeat units, glc beta-1,4 man) [extracellular space] + H2O [cytosol] → ADP [cytosol] + Glucomannan (n=6 repeat units, glc beta-1,4 man) [cytosol] + H+ [cytosol] + Phosphate [cytosol]. Glucomannan transport via ABC system, no gene assigned.
- D Gluconate [extracellular space] + H+ [extracellular space] → D Gluconate [cytosol] + H+ [cytosol]. D gluconate transport via proton symport, no gene assigned.
- D-Gluconate [extracellular space] + H+ [extracellular space] → D-Gluconate [cytosol] + H+ [cytosol]. D-gluconate transport via proton symport, reversible, no gene assigned.
- D-Glucuronate [extracellular space] + H+ [extracellular space] → D-Glucuronate [cytosol] + H+ [cytosol]. D-glucuronate transport via proton symport, reversible, no gene assigned.
- ATP [cytosol] + D-Glucose [extracellular space] + H2O [cytosol] → ADP [cytosol] + D-Glucose [cytosol] + H+ [cytosol] + Phosphate [cytosol]. D-glucose transport via ABC system (EC 3.6.3.17), no gene assigned.
- ATP [cytosol] + L-Glutamine [extracellular space] + H2O [cytosol] + Sodium [extracellular space] → ADP [cytosol] + L-Glutamine [cytosol] + H+ [cytosol] + Sodium [cytosol] + Phosphate [cytosol]. Glutamine/Sodium co-transport, no gene assigned.
- ATP [cytosol] + L-Glutamine [extracellular space] + H2O [cytosol] → ADP [cytosol] + L-Glutamine [cytosol] + H+ [cytosol] + Phosphate [cytosol]. L-glutamine transport via ABC system (EC 3.6.3.21), no gene assigned.
- ATP [cytosol] + Beta-1,3/1,4-glucan (Barley, n=6, Glc beta1->3,4 Glc) [extracellular space] + H2O [cytosol] → ADP [cytosol] + Beta-1,3/1,4-glucan (Barley, n=6, Glc beta1->3,4 Glc) [cytosol] + H+ [cytosol] + Phosphate [cytosol]. Glucan transport via ATP transporter, no gene assigned.
- ATP [cytosol] + Beta-1,3/1,4-glucan (Barley, n=4, Glc beta1->3,4 Glc) [extracellular space] + H2O [cytosol] → ADP [cytosol] + Beta-1,3/1,4-glucan (Barley, n=4, Glc beta1->3,4 Glc) [cytosol] + H+ [cytosol] + Phosphate [cytosol]. Glucan transport via ATP transporter, no gene assigned.
- Glyoxylate [extracellular space] + H+ [extracellular space] → Glyoxylate [cytosol] + H+ [cytosol]. Glyoxylate transport in via proton symport, no gene assigned.
- Glycerol 3-phosphate [extracellular space] + H+ [extracellular space] → Glycerol 3-phosphate [cytosol] + H+ [cytosol]. Glycerol 3 phosphate transport in via proton symport, no gene assigned.
- ATP [cytosol] + Glycine betaine [extracellular space] + H2O [cytosol] → ADP [cytosol] + Glycine betaine [cytosol] + H+ [cytosol] + Phosphate [cytosol]. Glycine betaine transport via ABC system, no gene assigned.
- Glycine betaine [extracellular space] + H+ [extracellular space] → Glycine betaine [cytosol] + H+ [cytosol]. Glycine betaine transport via proton symport, reversible, no gene assigned.
- ATP [cytosol] + Glycerol 3-phosphate [extracellular space] + H2O [cytosol] → ADP [cytosol] + Glycerol 3-phosphate [cytosol] + H+ [cytosol] + Phosphate [cytosol]. Sn-Glycerol 3-phosphate transport via ABC system (EC 3.6.3.20), no gene assigned.
- Glycerol 3-phosphate [extracellular space] + Phosphate [cytosol] → Glycerol 3-phosphate [cytosol] + Phosphate [extracellular space]. Glycerol-3-phosphate : phosphate antiporter, no gene assigned.
- ATP [cytosol] + Gly-Cys [extracellular space] + H2O [cytosol] → ADP [cytosol] + Gly-Cys [cytosol] + Phosphate [cytosol]. Gly-Cys ABC transporters, no gene assigned.
- ATP [cytosol] + Gly-Gln [extracellular space] + H2O [cytosol] → ADP [cytosol] + Gly-Gln [cytosol] + H+ [cytosol] + Phosphate [cytosol]. Dipeptide transport via ABC system gly-gln, no gene assigned.
- ATP [cytosol] + Glycine-glycine-glutamine tripeptide [extracellular space] + H2O [cytosol] → ADP [cytosol] + Glycine-glycine-glutamine tripeptide [cytosol] + H+ [cytosol] + Phosphate [cytosol]. Tripeptide transport, no gene assigned.
- ATP [cytosol] + Gly-Leu [extracellular space] + H2O [cytosol] → ADP [cytosol] + Gly-Leu [cytosol] + Phosphate [cytosol]. Gly-Leu ABC transporters, no gene assigned.
- ATP [cytosol] + Gly-Met [extracellular space] + H2O [cytosol] → ADP [cytosol] + Gly-Met [cytosol] + H+ [cytosol] + Phosphate [cytosol]. Dipeptide transport via ABC system gly-met, no gene assigned.
- ATP [cytosol] + Gly-Phe [extracellular space] + H2O [cytosol] → ADP [cytosol] + Gly-Phe [cytosol] + Phosphate [cytosol]. Gly-Phe ABC transporters, no gene assigned.
- ATP [cytosol] + Gly-Tyr [extracellular space] + H2O [cytosol] → ADP [cytosol] + Gly-Tyr [cytosol] + Phosphate [cytosol]. Gly-Try ABC transporters, no gene assigned.
- ATP [cytosol] + Glycine [periplasm] + H2O [cytosol] → ADP [cytosol] + Glycine [cytosol] + H+ [cytosol] + Phosphate [cytosol]. Glycine transport via ABC system, no gene assigned.
- GMP [extracellular space] + H+ [extracellular space] → GMP [cytosol] + H+ [cytosol]. GMP transport inout via proton symport, no gene assigned.
- ATP [cytosol] + Reduced glutathione [extracellular space] + H2O [cytosol] → ADP [cytosol] + Reduced glutathione [cytosol] + H+ [cytosol] + Phosphate [cytosol]. Glutathione transport, no gene assigned.
- L-gulonate [extracellular space] ⇌ L-gulonate [periplasm]. L-gulonate transport, no gene assigned.
- Carbonic acid [extracellular space] ⇌ Carbonic acid [cytosol]. H2CO3TP, no gene assigned.
- Hydrogen sulfide [cytosol] ⇌ Hydrogen sulfide [extracellular space]. H2s transport (diffusion), no gene assigned.
- Hydrogen [cytosol] ⇌ Hydrogen [extracellular space]. Hydrogen transport, no gene assigned.
- ATP [cytosol] + H2O [cytosol] + Bicarbonate [extracellular space] → ADP [cytosol] + H+ [cytosol] + Bicarbonate [cytosol] + Phosphate [cytosol]. Bicarbonate transport via ABC, no gene assigned.
- H+ [extracellular space] + Hexadecanoate (n-C16:0) [extracellular space] → H+ [cytosol] + Hexadecanoate (n-C16:0) [cytosol]. Hexadecanoate transport via proton symport, no gene assigned.
- H+ [periplasm] + Hexadecanoate (n-C16:0) [periplasm] → H+ [cytosol] + Hexadecanoate (n-C16:0) [cytosol]. Hexadecanoate transport via proton symport, no gene assigned.
- ATP [cytosol] + H2O [cytosol] + Protoheme [extracellular space] → ADP [cytosol] + H+ [cytosol] + Protoheme [cytosol] + Phosphate [cytosol]. Heme transport via ABC system (EC 3.6.3.41), no gene assigned.
- ATP [cytosol] + H2O [cytosol] + Hexanesulfonate [extracellular space] → ADP [cytosol] + H+ [cytosol] + Hexanesulfonate [cytosol] + Phosphate [cytosol]. Hexanesulfonate transport via ABC system, no gene assigned.
- Mercury charged 2 [extracellular space] ⇌ Mercury charged 2 [cytosol]. Mercury transport, no gene assigned.